EMBL GEMs Staphylococcus epidermidis ATCC 12228: Fatty Acid Metabolism
Organism: Staphylococcus epidermidis ATCC 12228
5 reactions.
The model file names no subsystems; reactions are grouped by the subsystem or pathway that their identifiers have in BiGG, VMH, KEGG or MetaCyc, so a group may be only a fragment of its pathway.

reaction | equation | compartment | EC | gene rule | PMID
FAO10 | ATP + 9 CoA + 7 FAD + 8 H2O + 8 NAD+ + Octadecenoate (n-C18:1) => 9 Acetyl-CoA + AMP + 7 FADH2 + 8 H+ + 8 NADH + Diphosphate | cytosol | - | - | -
FAO11 | ATP + 8 CoA + 6 FAD + 7 H2O + Hexadecenoate (n-C16:1) + 7 NAD+ => 8 Acetyl-CoA + AMP + 6 FADH2 + 7 H+ + 7 NADH + Diphosphate | cytosol | - | - | -
FAO2: Fatty acid oxidation (n-C16:0) | ATP + 8 CoA + 7 FAD + 7 H2O + Hexadecanoate (n-C16:0) + 7 NAD+ => 8 Acetyl-CoA + AMP + 7 FADH2 + 7 H+ + 7 NADH + Diphosphate | cytosol | - | - | -
PLIPA1E180 | H2O + Phosphatidylethanolamine (dioctadecanoyl, n-C18:0) => 2-Acyl-sn-glycero-3-phosphoethanolamine (n-C18:0) + H+ + Octadecanoate (n-C18:0) | cytosol | 3.1.1.32 | - | -
FAO3: Fatty acid oxidation (octadecanoate) | ATP + 9 CoA + 8 FAD + 8 H2O + 8 NAD+ + Octadecanoate (n-C18:0) => 9 Acetyl-CoA + AMP + 8 FADH2 + 8 H+ + 8 NADH + Diphosphate | cytosol | - | - | -